Cardiolipin Biosynthesis CL(i-13:0/a-15:0/i-24:0/i-15:0)[rac] (SMP0417879)

Organism: Mus musculus
Category: Metabolite Pathway / Metabolic

Summary
Cardiolipin (CL) is an important component of the inner mitochondrial membrane where it constitutes about 20% of the total lipid composition. It is essential for the optimal function of numerous enzymes that are involved in mitochondrial energy metabolism (Wikipedia). Cardiolipin biosynthesis occurs mainly in the mitochondria, but there also exists an alternative synthesis route for CDP-diacylglycerol that takes place in the endoplasmic reticulum. This second route may supplement this pathway. All membrane-localized enzymes are coloured dark green in the image. First, dihydroxyacetone phosphate (or glycerone phosphate) from glycolysis is used by the cytosolic enzyme glycerol-3-phosphate dehydrogenase [NAD(+)] to synthesize sn-glycerol 3-phosphate. Second, the mitochondrial outer membrane enzyme glycerol-3-phosphate acyltransferase esterifies an acyl-group to the sn-1 position of sn-glycerol 3-phosphate to form 1-acyl-sn-glycerol 3-phosphate (lysophosphatidic acid or LPA). Third, the enzyme 1-acyl-sn-glycerol-3-phosphate acyltransferase converts LPA into phosphatidic acid (PA or 1,2-diacyl-sn-glycerol 3-phosphate) by esterifying an acyl-group to the sn-2 position of the glycerol backbone. PA is then transferred to the inner mitochondrial membrane to continue cardiolipin synthesis. Fourth, magnesium-dependent phosphatidate cytidylyltransferase catalyzes the conversion of PA into CDP-diacylglycerol. Fifth, CDP-diacylglycerol--glycerol-3-phosphate 3-phosphatidyltransferase synthesizes phosphatidylglycerophosphate (PGP). Sixth, phosphatidylglycerophosphatase and protein-tyrosine phosphatase dephosphorylates PGP to form phosphatidylglycerol (PG). Last, cardiolipin synthase catalyzes the synthesis of cardiolipin by transferring a phosphatidyl group from a second CDP-diacylglycerol to PG. It requires a divalent metal cation cofactor.

Reactions among these elements
1. Dihydroxyacetone phosphate + NADH => Glycerol 3-phosphate + NAD; catalysed by Glycerol-3-phosphate dehydrogenase [NAD(+)], cytoplasmic (Gpd1)
2. Isotridecanoyl-CoA + Glycerol 3-phosphate => Coenzyme A + LysoPA(i-13:0/0:0); catalysed by Glycerol-3-phosphate acyltransferase
3. LysoPA(i-13:0/0:0) + Anteisopentadecanoyl-CoA => PA(i-13:0/a-15:0) + Coenzyme A; catalysed by 1-Acyl-sn-glycerol-3-phosphate acyltransferase epsilon
4. Cytidine triphosphate + PA(i-13:0/a-15:0) => Pyrophosphate + CDP-DG(i-13:0/a-15:0); catalysed by Phosphatidate cytidylyltransferase 2
5. CDP-DG(i-13:0/a-15:0) + Glycerol 3-phosphate => PGP(i-13:0/a-15:0) + Cytidine monophosphate; catalysed by CDP-diacylglycerol--glycerol-3-phosphate 3-phosphatidyltransferase, mitochondrial

Proteins
Glycerol-3-phosphate dehydrogenase [NAD(+)], cytoplasmic (Gpd1, P13707); Glycerol-3-phosphate dehydrogenase [NAD(+)], cytoplasmic (Gpd1, Q5DTS5); 1-Acyl-sn-glycerol-3-phosphate acyltransferase epsilon (Agpat5, Q9D1E8); 1-acyl-sn-glycerol-3-phosphate acyltransferase epsilon (Agpat5, Q8CGN6); Phosphatidate cytidylyltransferase 2 (Cds2, Q99L43); Phosphatidate cytidylyltransferase 2 (Cds2, Q6NSU1); CDP-diacylglycerol--glycerol-3-phosphate 3-phosphatidyltransferase, mitochondrial (Pgs1, Q8BHF7); CDP-diacylglycerol--glycerol-3-phosphate 3-phosphatidyltransferase, mitochondrial (Pgs1, Q8R4R7); Phosphatidylglycerophosphatase and protein-tyrosine phosphatase 1 (Ptpmt1, Q66GT5); Phosphatidylglycerophosphatase and protein-tyrosine phosphatase 1 (Ptpmt1, Q9D622); Glycerol-3-phosphate acyltransferase; Cardiolipin synthase

Genes in the diagram
Gpam, Crls1

Metabolites
Anteisopentadecanoyl-CoA; CDP-DG(i-13:0/a-15:0); CDP-DG(i-24:0/i-15:0); Coenzyme A; Cytidine monophosphate; Cytidine triphosphate; Dihydroxyacetone phosphate; Glycerol 3-phosphate; Hydrogen Ion; Isotridecanoyl-CoA; LysoPA(i-13:0/0:0); NAD; NADH; PA(i-13:0/a-15:0); PG(16:0/16:0); PGP(i-13:0/a-15:0); Phosphate; Pyrophosphate; Water

References
PMID 3027100, PMID 3755721, PMID 3015943, PMID 1721057, PMID 16682971, PMID 16141072